One subsystem of AGORA 1.03 Lactobacillus reuteri MM4-1A, a genome-scale metabolic model of Lactobacillus reuteri MM4-1A: 8 reactions and 7 genes.

1. acyl-carrier protein synthase, EC 2.7.8.7
   apoprotein + CoA => acyl carrier protein + H+ + adenosine 3,5-bismonophosphate(4-)  (cytosol)
   Genes: 548485.3.peg.1827

2. 2 dehydropantoate 2 reductase
   2-Dehydropantoate + H+ + NADPH <=> NADP+ + (R)-Pantoate  (cytosol)
   Genes: 548485.3.peg.1667 or 548485.3.peg.419

3. Pantothenate Kinase, EC 2.7.1.33
   ATP + (R)-Pantothenate => D-4-Phosphopantothenate + ADP + H+  (cytosol)
   Genes: 548485.3.peg.217

4. Phosphopantothenate-Cysteine Ligase, EC 6.3.2, 6.3.2.5
   D-4-Phosphopantothenate + ATP + L-cysteine => N-((R)-4-Phosphopantothenoyl)-L-cysteine + AMP + H+ + Diphosphate  (cytosol)
   Genes: 548485.3.peg.1514

5. Phosphopantothenoylcysteine Decarboxylase, EC 4.1.1.36
   N-((R)-4-Phosphopantothenoyl)-L-cysteine + H+ => CO2 + Pantetheine 4-phosphate  (cytosol)
   Genes: 548485.3.peg.1514

6. Phosphopantetheine Adenylyltransferase (Ec 2.7.7.3)
   ATP + H+ + Pantetheine 4-phosphate => Dephospho-CoA + Diphosphate  (cytosol)
   Genes: 548485.3.peg.1035

7. Dephospho Coenzyme A Kinase, EC 2.7.1.24
   ATP + Dephospho-CoA => ADP + CoA + H+  (cytosol)
   Genes: 548485.3.peg.1440

8. (R)-4-Phosphopantothenate:L-Cysteine Ligase Ec:6.3.2.5
   D-4-Phosphopantothenate + CTP + L-cysteine => N-((R)-4-Phosphopantothenoyl)-L-cysteine + CMP + H+ + Diphosphate  (cytosol)
   Genes: 548485.3.peg.1514

Genes: 548485.3.peg.1827, 548485.3.peg.1440, 548485.3.peg.1667, 548485.3.peg.419, 548485.3.peg.217, 548485.3.peg.1514, 548485.3.peg.1035

Subsystem: CoA synthesis